One subsystem of BF_RA_Cellulose (itsamit/BovineGut), a genome-scale metabolic model of an organism or community that the file does not name: 9 reactions and 9 genes.
The model file names no subsystems; reactions are grouped by the subsystem or pathway that their identifiers have in BiGG, VMH, KEGG or MetaCyc, so a group may be only a fragment of its pathway.

- NAD + CoA + Acetaldehyde <-> NADH + Acetyl-CoA + H+ in the c0ra. acetaldehyde:NAD+ oxidoreductase (CoA-acetylating) (EC 1.2.1.10), encoded by fig|6666666.1104744.peg.3680 or fig|6666666.1104744.peg.3437.
- (3S)-3-Hydroxyadipyl-CoA + NAD + 4 H+ <-> 3-Oxoadipyl-CoA + NADH in the c0ra. (S)-3-hydroxyacyl-CoA:NAD+ oxidoreductase (EC 1.1.1.157, 1.1.1.35), encoded by (unknown gene and (fig|6666666.1104744.peg.2092)) or fig|6666666.1104744.peg.2092.
- Pyruvate + Acetaldehyde <-> 4-Hydroxy-2-oxovalerate in the c0ra. 4 hydroxy 2 oxopentanoate pyruvate lyase acetaldehyde forming (EC 4.1.3.39), encoded by fig|6666666.1104744.peg.401 or fig|6666666.1104744.peg.401.
- 2-Oxoglutarate + L-Phenylalanine <-> L-Glutamate + Phenylpyruvate in the c0ra. L-Phenylalanine:2-oxoglutarate aminotransferase (EC 2.6.1.1, 2.6.1.5, 2.6.1.57), encoded by unknown gene and (fig|6666666.1104744.peg.240).
- Tetrahydrobiopterin + O2 + L-Phenylalanine -> Dihydrobiopterin + H2O + L-Tyrosine in the c0ra. L-Phenylalanine,tetrahydrobiopterin:oxygen oxidoreductase (4-hydroxylating) (EC 1.14.16.1), no gene assigned.
- 2-Hydroxy-6-oxonona-2,4-diene-1,9-dioate + H2O -> Succinate + H+ + Oxopent-4-enoate in the c0bf. 2 Hydroxy 6 oxonona 2 4 diene 1 9 dioate succinylhydrolase (EC 3.7.1.-, 3.7.1.14), encoded by fig|6666666.1032887.peg.2174.
- 2-Hydroxy-6-ketononatrienedioate + H2O -> H+ + Fumarate + Oxopent-4-enoate in the c0bf. 2-hydroxy-6-ketononotrienedioate hydrolase (EC 3.7.1.-, 3.7.1.14), encoded by fig|6666666.1032887.peg.2174.
- 2-Oxoglutarate + L-Phenylalanine <-> L-Glutamate + Phenylpyruvate in the c0bf. L-Phenylalanine:2-oxoglutarate aminotransferase (EC 2.6.1.1, 2.6.1.5, 2.6.1.57), encoded by fig|6666666.1032887.peg.4031 or (unknown gene and (fig|6666666.1032887.peg.1910 or fig|6666666.1032887.peg.3598)).
- Tetrahydrobiopterin + O2 + L-Phenylalanine -> Dihydrobiopterin + H2O + L-Tyrosine in the c0bf. L-Phenylalanine,tetrahydrobiopterin:oxygen oxidoreductase (4-hydroxylating) (EC 1.14.16.1), no gene assigned.

Genes: fig|6666666.1104744.peg.3680, fig|6666666.1104744.peg.3437, fig|6666666.1104744.peg.2092, fig|6666666.1104744.peg.401, fig|6666666.1104744.peg.240, fig|6666666.1032887.peg.2174, fig|6666666.1032887.peg.4031, fig|6666666.1032887.peg.1910, fig|6666666.1032887.peg.3598

Subsystem: Phenylalanine metabolism